Path2Models BMID000000141770: Arachidonic acid metabolism
Organism: Thermobispora bispora (strain ATCC 19993 / DSM 43833 / CBS 139.67 / JCM 10125 / NBRC 14880 / R51)
1 reaction and 2 genes.
The model assigns no subsystems; reactions are grouped by the KEGG pathway of their KEGG reaction, so a group may be only a fragment of its pathway. Arrows are two-way because the pipeline did not curate directions.

reaction | equation | compartment | EC | gene rule | PMID
MNXR59551_i: (5-Glutamyl)-peptide:amino-acid 5-glutamyltransferase | H(+) + an L-amino acid + leukotriene C4 ⇌ 5-L-glutamyl amino acid + leukotriene D4 | intracellular | 2.3.2.2 | Tbis_0825 or MetaCyc_GHSI_841_MONOMER | -

Genes: Tbis_0825, MetaCyc_GHSI_841_MONOMER